One subsystem of Path2Models BMID000000140958, a genome-scale metabolic model of Staphylothermus hellenicus (strain DSM 12710 / JCM 10830 / BK20S6-10-b1 / P8): 4 reactions and 4 genes.
The model assigns no subsystems; reactions are grouped by the KEGG pathway of their KEGG reaction, so a group may be only a fragment of its pathway. Arrows are two-way because the pipeline did not curate directions.

1. butanoyl-CoA:acetyl-CoA C-butanoyltransferase, EC 2.3.1.155, 2.3.1.16, 2.3.1.9
   CoA + 3-oxohexanoyl-CoA ⇌ acetyl-CoA(4-) + butanoyl-CoA  (intracellular)
   Genes: SHELL_RS04980
   KEGG R01177

2. Acetyl-CoA:acetyl-CoA C-acetyltransferase, EC 2.3.1.16, 2.3.1.9
   CoA + acetoacetyl-CoA(4-) ⇌ 2 acetyl-CoA(4-)  (intracellular)
   Genes: SHELL_RS04980
   KEGG R00238

3. primary_alcohol:NAD+ oxidoreductase, EC 1.1.1.1, 1.1.1.71
   H(+) + NADH(2-) + aldehyde ⇌ NAD(+) + a primary alcohol  (intracellular)
   Genes: SHELL_RS06895 or MetaCyc_GC4A_1441_MONOMER
   KEGG R00623, R07326

4. Aldehyde:NAD+ oxidoreductase, EC 1.2.1.3, 1.2.1.5
   H2O + aldehyde + NAD(+) ⇌ 2 H(+) + NADH(2-) + fatty acid anion  (intracellular)
   Genes: MetaCyc_GC4A_744_MONOMER
   KEGG R00538, R00631

Subsystem: Fatty acid degradation